AGORA2 Pseudomonas aeruginosa NCMG1179: Biotin metabolism
Organism: Pseudomonas aeruginosa NCMG1179
20 reactions and 13 genes.
Reactions are grouped by the subsystem they have in other AGORA2 strains.

reaction | equation | compartment | EC | gene rule | PMID
AOXSr: 8-amino-7-oxononanoate synthase | L-alanine + H+ + Pimeloyl-CoA <=> 8-Amino-7-oxononanoate + CO2 + CoA | cytoplasm | 2.3.1.47 | - | -
AMAOTr: adenosylmethionine-8-amino-7-oxononanoate transaminase | 8-Amino-7-oxononanoate + S-Adenosyl-L-methionine <=> S-Adenosyl-4-methylthio-2-oxobutanoate + 7,8-Diaminononanoate | cytoplasm | 2.6.1.62 | 1078464.3.4356.peg | -
DBTS: dethiobiotin synthase | ATP + CO2 + 7,8-Diaminononanoate => ADP + Dethiobiotin + 3 H+ + phosphate | cytoplasm | 6.3.3.3 | 1078464.3.4267.peg | -
BTS4: Biotin synthase | S-Adenosyl-L-methionine + Dethiobiotin + Sulfur => Biotin + 5-Deoxyadenosine + H+ + L-methionine | cytoplasm | 2.8.1.6 | 1078464.3.4271.peg | -
BAAH: Biotin-amide amidohydrolase | Biotin amide + H2O <=> Biotin + Ammonium | cytoplasm | - | NCGM1179_RS26490 or WP_003106035.1 or NCGM1179_RS25565 or WP_003100077.1 | -
BACCL: Biotin-[Acetyl Coenzyme A-Carboxylase] Ligase | ATP + Biotin + H+ => Biotinyl-5-AMP + Diphosphate | cytoplasm | 6.2.1.11, 6.3.4.10, 6.3.4.11, 6.3.4.15, 6.3.4.9 | NCGM1179_RS13265 or NCGM1179_RS21925 | -
BACCLi: biotin-[acetyl-CoA-carboxylase] ligase, irreversible | Biotinyl-5-AMP + Diphosphate => ATP + Biotin + H+ | cytoplasm | 6.2.1.11, 6.3.4.9, 6.3.4.10, 6.3.4.11, 6.3.4.15 | NCGM1179_RS21925 or NCGM1179_RS13265 | -
BTNPL: Holocarboxylase Synthestase (Biotin Protein Ligase) | Apocarboxylase (Lys residue) + Biotinyl-5-AMP => AMP + Holocarboxylase (biotin covalent bound to Lys residue of apoC) + H+ | cytoplasm | - | NCGM1179_RS13265 or NCGM1179_RS21925 | -
BTNCLi: biotin-carboxyl-carrier-protein:carbon-dioxide ligase (ADP-forming) | Holocarboxylase (biotin covalent bound to Lys residue of apoC) + ATP + Bicarbonate => ADP + Carboxybiotin-carboxyl-carrier protein + H+ + phosphate | cytoplasm | - | (unknown gene and NCGM1179_RS31620 and unknown gene and NCGM1179_RS28370) or WP_003161120.1 | -
BTND1: Biotinidase (Biotin) | Biocytin + H2O => Biotin + L-lysine | cytoplasm | 3.5.1.12 | WP_003100077.1 or WP_003106035.1 or NCGM1179_RS26490 or NCGM1179_RS25565 | -
MALCOAMT: Malonyl-CoA methyltransferase BioC | S-Adenosyl-L-methionine + Malonyl-CoA => S-Adenosyl-L-homocysteine + Malonyl-CoA methyl ester | cytoplasm | 2.1.1.197 | - | -
MALCOACD: Malonyl-CoA condensation catalyzed by FabH | H+ + Malonyl-[acyl-carrier protein] + Malonyl-CoA methyl ester => 3-ketoglutaryl-ACP methyl ester + CO2 + CoA | cytoplasm | - | - | -
3OAACPR1: 3-ketoacyl-ACP-reductase (FabG) | 3-ketoglutaryl-ACP methyl ester + H+ + NADPH => 3-hydroxyglutaryl-ACP methyl ester + NADP+ | cytoplasm | - | - | -
3HACPR1: 3-hydroxyacyl-ACP-dehydratase (FabZ) | 3-hydroxyglutaryl-ACP methyl ester => Enoylglutaryl-ACP methyl ester + H2O | cytoplasm | - | - | -
EACPR1: Enoyl-ACP-reductase (FabI) | Enoylglutaryl-ACP methyl ester + H+ + NADPH => Glutaryl-ACP methyl ester + NADP+ | cytoplasm | - | - | -
GACPCD: Glutaryl-ACP condensation catalyzed by FabB or FabF | Glutaryl-ACP methyl ester + H+ + Malonyl-[acyl-carrier protein] => 3-ketopimeloyl-ACP methyl ester + acyl carrier protein + CO2 | cytoplasm | - | - | -
3OAACPR2: 3-ketoacyl-ACP-reductase (FabG) | 3-ketopimeloyl-ACP methyl ester + H+ + NADPH => 3-hydroxypimeloyl-ACP methyl ester + NADP+ | cytoplasm | - | - | -
3HACPR2: 3-hydroxyacyl-ACP-dehydratase (FabZ) | 3-hydroxypimeloyl-ACP methyl ester => Enoylpimeloyl-ACP methyl ester + H2O | cytoplasm | - | - | -
EACPR2: Enoyl-ACP-reductase (FabI) | Enoylpimeloyl-ACP methyl ester + H+ + NADPH => NADP+ + Pimeloyl-ACP methyl ester | cytoplasm | - | - | -
PMACPME: Cleavage of ester from pimeloyl-ACP methyl ester (BioH) | H2O + Pimeloyl-ACP methyl ester => H+ + methanol + Pimeloyl-ACP | cytoplasm | 3.1.1.85 | 1078464.3.4269_4.peg | -

Genes: 1078464.3.4356.peg, NCGM1179_RS26490, WP_003106035.1, NCGM1179_RS25565, WP_003100077.1, NCGM1179_RS13265, NCGM1179_RS21925, NCGM1179_RS31620, NCGM1179_RS28370, WP_003161120.1, 1078464.3.4271.peg, 1078464.3.4267.peg, 1078464.3.4269_4.peg